One subsystem of blankName (saracardoso/Metabolic_Models), a genome-scale metabolic model of Homo sapiens: 84 reactions and 69 genes.

1. MAR07274, EC 2.4.1.258
   dolichyl-phosphate-D-mannose + G00006 → dolichyl-phosphate + G10595 + H+  (endoplasmic reticulum)
   Genes: ALG3

2. MAR07261, EC 2.4.1.256
   dolichyl-phosphate + H2O → dolichol + Pi  (endoplasmic reticulum)
   Genes: ALG10 Closed in the default model.

3. Dolichol Diffusion, Human (Uterus), EC 3.6.1.43
   dolichol [endoplasmic reticulum] → dolichol [cytosol] Closed in the default model.

4. MAR07263, EC 2.7.1.108
   CTP + dolichol → CDP + dolichyl-phosphate + H+  (cytosol)
   Genes: DOLK Closed in the default model.

5. MAR07264, EC 2.7.8.15
   dolichyl-phosphate + UDP-N-acetylglucosamine → N-acetyl-D-glucosaminyldiphosphodolichol + UMP  (cytosol)
   Genes: DPAGT1

6. MAR07265, EC 2.4.1.141
   N-acetyl-D-glucosaminyldiphosphodolichol + UDP-N-acetylglucosamine → H+ + N,N-chitobiosyldiphosphodolichol + UDP  (cytosol)
   Genes: ALG13 or ALG14

7. MAR07266, EC 2.4.1.142
   GDP-mannose + N,N-chitobiosyldiphosphodolichol → beta-D-mannosyldiacetylchitobiosyldiphosphodolichol + GDP + H+  (cytosol)
   Genes: ALG1

8. MAR07267, EC 2.4.1.132
   beta-D-mannosyldiacetylchitobiosyldiphosphodolichol + GDP-mannose → alpha-D-mannosyl-beta-D-mannosyl-diacetylchitobiosyldiphosphodolichol + GDP + H+  (cytosol)
   Genes: ALG2

9. MAR07268, EC 2.4.1.257
   alpha-D-mannosyl-beta-D-mannosyl-diacetylchitobiosyldiphosphodolichol + GDP-mannose → G00005 + GDP + H+  (cytosol)
   Genes: ALG2

10. MAR07269, EC 2.4.1.131
   G00005 + GDP-mannose → G10526 + GDP + H+  (cytosol)
   Genes: ALG11

11. MAR07270, EC 2.4.1.131
   G10526 + GDP-mannose → G00006 + GDP + H+  (cytosol)
   Genes: ALG11

12. MAR07271, EC 2.4.1.83
   dolichyl-phosphate + GDP-mannose → dolichyl-phosphate-D-mannose + GDP  (cytosol)
   Genes: (DPM1 and DPM2 and DPM3) or ALG12

13. UDPglucose:Dolichyl-Phosphate Beta-D-Glucosyltransferase (Liver), EC 2.4.1.117
   dolichyl-phosphate + UDP-glucose → UDP + dolichyl-D-glucosyl-phosphate  (cytosol)
   Genes: ALG5
   Evidence: PMID 8280060

14. Dolichyl Beta-D-Glucosyl Phosphate Flippase (Liver)
   dolichyl-D-glucosyl-phosphate [cytosol] → dolichyl-D-glucosyl-phosphate [endoplasmic reticulum]
   Evidence: PMID 12137737

15. MAR07279, EC 2.4.1.267
   dolichyl-D-glucosyl-phosphate + G00007 → dolichyl-phosphate + G10598 + H+  (endoplasmic reticulum)
   Genes: ALG6

16. MAR07278, EC 2.4.1.117
   dolichyl-phosphate + UDP-glucose → dolichyl-D-glucosyl-phosphate + UDP  (endoplasmic reticulum)
   Genes: ALG5

17. MAR07280, EC 2.4.1.265
   dolichyl-D-glucosyl-phosphate + G10598 → dolichyl-phosphate + G10599 + H+  (endoplasmic reticulum)
   Genes: ALG8

18. MAR07281, EC 2.4.1.256
   dolichyl-D-glucosyl-phosphate + G10599 → (Glc)3 (GlcNAc)2 (Man)9 (PP-Dol)1 + dolichyl-phosphate + H+  (endoplasmic reticulum)
   Genes: ALG10 or ALG10B or ALG8

19. MAR07285, EC 2.4.99.18
   (Glc)3 (GlcNAc)2 (Man)9 (PP-Dol)1 + [protein]-L-asparagine → (alpha-D-Glucosyl)3-(alpha-D-mannosyl)8-beta-D-mannosyl-diacetylchitobiosyl-L-asparagine (protein) + dolichyl-diphosphate + H+  (endoplasmic reticulum)
   Genes: (RPN2 and DAD1 and STT3A and RPN1 and DDOST) or (TUSC3 and RPN2 and DAD1 and STT3B and RPN1 and DDOST)

20. MAR07286, EC 3.2.1.106
   (alpha-D-Glucosyl)3-(alpha-D-mannosyl)8-beta-D-mannosyl-diacetylchitobiosyl-L-asparagine (protein) + H2O → (alpha-D-Glucosyl)2-(alpha-D-mannosyl)8-beta-D-mannosyl-diacetylchitobiosyl-L-asparagine (protein) + glucose  (endoplasmic reticulum)
   Genes: MOGS

21. MAR07287, EC 3.2.1.84
   (alpha-D-Glucosyl)2-(alpha-D-mannosyl)8-beta-D-mannosyl-diacetylchitobiosyl-L-asparagine (protein) + H2O → (alpha-D-Glucosyl)-(alpha-D-mannosyl)8-beta-D-mannosyl-diacetylchitobiosyl-L-asparagine (protein) + glucose  (endoplasmic reticulum)
   Genes: GANAB

22. MAR07288
   (alpha-D-Glucosyl)-(alpha-D-mannosyl)8-beta-D-mannosyl-diacetylchitobiosyl-L-asparagine (protein) + H2O → glucosyl-(alpha-D-mannosyl)7-beta-D-mannosyl-diacetylchitobiosyl-L-asparagine, isoform C (protein) + mannose  (endoplasmic reticulum)

23. MAR07291, EC 3.2.1.113
   glucosyl-(alpha-D-mannosyl)7-beta-D-mannosyl-diacetylchitobiosyl-L-asparagine, isoform C (protein) + H2O → glucosyl-(alpha-D-mannosyl)6-beta-D-mannosyl-diacetylchitobiosyl-L-asparagine (protein) + mannose  (endoplasmic reticulum)
   Genes: MAN1A1 or MAN1C1 or MAN1B1 or MAN1A2

24. MAR07289, EC 3.2.1.113
   (alpha-D-Glucosyl)-(alpha-D-mannosyl)8-beta-D-mannosyl-diacetylchitobiosyl-L-asparagine (protein) + H2O → glucosyl-(alpha-D-mannosyl)7-beta-D-mannosyl-diacetylchitobiosyl-L-asparagine, isoform B (protein) + mannose  (endoplasmic reticulum)
   Genes: MAN1A1 or MAN1C1 or MAN1B1 or MAN1A2 Closed in the default model.

25. MAR07292
   glucosyl-(alpha-D-mannosyl)7-beta-D-mannosyl-diacetylchitobiosyl-L-asparagine, isoform B (protein) + H2O → glucosyl-(alpha-D-mannosyl)6-beta-D-mannosyl-diacetylchitobiosyl-L-asparagine (protein) + mannose  (endoplasmic reticulum) Closed in the default model.

26. MAR07290
   (alpha-D-Glucosyl)-(alpha-D-mannosyl)8-beta-D-mannosyl-diacetylchitobiosyl-L-asparagine (protein) + H2O → (alpha-D-mannosyl)8-beta-D-mannosyl-diacetylchitobiosyl-L-asparagine (protein) + glucose  (endoplasmic reticulum) Closed in the default model.

27. MAR07293, EC 3.2.1.113
   (alpha-D-mannosyl)8-beta-D-mannosyl-diacetylchitobiosyl-L-asparagine (protein) + H2O → (alpha-D-mannosyl)7-beta-D-mannosyl-diacetylchitobiosyl-L-asparagine, isoform B (protein) + mannose  (endoplasmic reticulum)
   Genes: MAN1A1 or MAN1C1 or MAN1B1 or MAN1A2 Closed in the default model.

28. MAR08691
   dolichyl-diphosphate + H2O → dolichyl-phosphate + H+ + Pi  (endoplasmic reticulum)
   Genes: DOLPP1

29. MAR08692
   dolichyl-D-glucosyl-phosphate + H2O → dolichyl-phosphate + glucose + H+  (endoplasmic reticulum) Closed in the default model.

30. MAR07275, EC 2.4.1.259
   dolichyl-phosphate-D-mannose + G10595 → dolichyl-phosphate + G10596 + H+  (endoplasmic reticulum)
   Genes: (DPM1 and DPM2 and DPM3) or ALG9

31. MAR07276, EC 2.4.1.260
   dolichyl-phosphate-D-mannose + G10596 → dolichyl-phosphate + G10597 + H+  (endoplasmic reticulum)
   Genes: ALG12 or ALG3

32. MAR07277, EC 2.4.1.261
   dolichyl-phosphate-D-mannose + G10597 → dolichyl-phosphate + G00007 + H+  (endoplasmic reticulum)
   Genes: ALG9

33. MAR07301
   (alpha-D-Glucosyl)3-(alpha-D-mannosyl)8-beta-D-mannosyl-diacetylchitobiosyl-L-asparagine (protein) + 4 H2O → (alpha-D-mannosyl)7-beta-D-mannosyl-diacetylchitobiosyl-L-asparagine, isoform A (protein) + 3 glucose + mannose  (Golgi apparatus) Closed in the default model.

34. MAR07310, EC 3.2.1.113
   (alpha-D-mannosyl)7-beta-D-mannosyl-diacetylchitobiosyl-L-asparagine, isoform A (protein) + H2O → (alpha-D-mannosyl)6-beta-D-mannosyl-diacetylchitobiosyl-L-asparagine (protein) (A) + mannose  (Golgi apparatus)
   Genes: MAN1A1 or MAN1C1 or MAN1B1 or MAN1A2 Closed in the default model.

35. MAR07315, EC 3.2.1.113
   (alpha-D-mannosyl)6-beta-D-mannosyl-diacetylchitobiosyl-L-asparagine (protein) (A) + H2O → (alpha-D-mannosyl)5-beta-D-mannosyl-diacetylchitobiosyl-L-asparagine (protein) (C) + mannose  (Golgi apparatus)
   Genes: MAN1A1 or MAN1C1 or MAN1B1 or MAN1A2 Closed in the default model.

36. MAR07320, EC 3.2.1.113
   (alpha-D-mannosyl)5-beta-D-mannosyl-diacetylchitobiosyl-L-asparagine (protein) (C) + H2O → (alpha-D-mannosyl)4-beta-D-mannosyl-diacetylchitobiosyl-L-asparagine (protein) + mannose  (Golgi apparatus)
   Genes: MAN1A1 or MAN1C1 or MAN1B1 or MAN1A2 Closed in the default model.

37. MAR07323, EC 2.4.1.101
   (alpha-D-mannosyl)4-beta-D-mannosyl-diacetylchitobiosyl-L-asparagine (protein) + UDP-N-acetylglucosamine → H+ + nm4masn + UDP  (Golgi apparatus)
   Genes: MGAT1

38. MAR07324, EC 3.2.1.114
   2 H2O + nm4masn → 2 mannose + nm2masn  (Golgi apparatus)
   Genes: MAN2A1 or MAN2A2

39. MAR07325, EC 2.4.1.143
   nm2masn + UDP-N-acetylglucosamine → H+ + n2m2masn + UDP  (Golgi apparatus)
   Genes: MGAT2

40. MAR07326, EC 2.4.1.144
   n2m2masn + UDP-N-acetylglucosamine → H+ + n2m2nmasn + UDP  (Golgi apparatus)
   Genes: MGAT3

41. MAR07327, EC 2.4.1.145
   n2m2masn + UDP-N-acetylglucosamine → G00020 + H+ + UDP  (Golgi apparatus)
   Genes: MGAT4A or MGAT4B or MGAT4C Closed in the default model.

42. MAR07328, EC 2.4.1.155
   G00020 + UDP-N-acetylglucosamine → G00021 + H+ + UDP  (Golgi apparatus)
   Genes: MGAT5 Closed in the default model.

43. MAR07329, EC 2.4.1.201
   G00021 + UDP-N-acetylglucosamine → G00022 + H+ + UDP  (Golgi apparatus)
   Genes: MGAT4C
   Evidence: PMID 10570912 Closed in the default model.

44. MAR07332, EC 2.4.1.68
   GDP-L-fucose + n2m2masn → fn2m2masn + GDP + H+  (Golgi apparatus)
   Genes: FUT8

45. MAR07333, EC 2.4.1.38
   fn2m2masn + 2 UDP-galactose → 2 H+ + l2fn2m2masn + 2 UDP  (Golgi apparatus)
   Genes: B4GALT1 or B4GALT2 or B4GALT5 or B4GALT3

46. MAR07334, EC 2.4.99.1
   2 CMP-N-acetylneuraminate + l2fn2m2masn → 2 CMP + 2 H+ + PA6  (Golgi apparatus)
   Genes: ST6GAL1 or ST6GAL2

47. MAR08693, EC 2.4.1.145
   n2m2masn + UDP-N-acetylglucosamine → H+ + n3m2masn + UDP  (Golgi apparatus)
   Genes: MGAT4A or MGAT4B or MGAT4C Closed in the default model.

48. MAR08694, EC 2.4.1.155
   n3m2masn + UDP-N-acetylglucosamine → H+ + n4m2masn + UDP  (Golgi apparatus)
   Genes: MGAT5 Closed in the default model.

49. MAR08695
   n4m2masn + UDP-N-acetylglucosamine → H+ + n5m2masn + UDP  (Golgi apparatus) Closed in the default model.

50. MAR07313, EC 3.2.1.113
   (alpha-D-mannosyl)7-beta-D-mannosyl-diacetylchitobiosyl-L-asparagine, isoform A (protein) + H2O → (alpha-D-mannosyl)6-beta-D-mannosyl-diacetylchitobiosyl-L-asparagine (protein) (C) + mannose  (Golgi apparatus)
   Genes: MAN1A1 or MAN1C1 or MAN1B1 or MAN1A2 Closed in the default model.

51. MAR07319, EC 3.2.1.113
   (alpha-D-mannosyl)6-beta-D-mannosyl-diacetylchitobiosyl-L-asparagine (protein) (C) + H2O → (alpha-D-mannosyl)5-beta-D-mannosyl-diacetylchitobiosyl-L-asparagine (protein) (C) + mannose  (Golgi apparatus)
   Genes: MAN1A1 or MAN1C1 or MAN1B1 or MAN1A2 Closed in the default model.

52. MAR07302
   (alpha-D-Glucosyl)2-(alpha-D-mannosyl)8-beta-D-mannosyl-diacetylchitobiosyl-L-asparagine (protein) + 3 H2O → (alpha-D-mannosyl)7-beta-D-mannosyl-diacetylchitobiosyl-L-asparagine, isoform A (protein) + 2 glucose + mannose  (Golgi apparatus) Closed in the default model.

53. MAR07303
   (alpha-D-Glucosyl)-(alpha-D-mannosyl)8-beta-D-mannosyl-diacetylchitobiosyl-L-asparagine (protein) + 2 H2O → (alpha-D-mannosyl)7-beta-D-mannosyl-diacetylchitobiosyl-L-asparagine, isoform A (protein) + glucose + mannose  (Golgi apparatus) Closed in the default model.

54. MAR07304
   glucosyl-(alpha-D-mannosyl)7-beta-D-mannosyl-diacetylchitobiosyl-L-asparagine, isoform C (protein) + 2 H2O → (alpha-D-mannosyl)6-beta-D-mannosyl-diacetylchitobiosyl-L-asparagine (protein) (C) + glucose + mannose  (Golgi apparatus) Closed in the default model.

55. MAR07305
   glucosyl-(alpha-D-mannosyl)7-beta-D-mannosyl-diacetylchitobiosyl-L-asparagine, isoform B (protein) + 2 H2O → (alpha-D-mannosyl)6-beta-D-mannosyl-diacetylchitobiosyl-L-asparagine (protein) (B2) + glucose + mannose  (Golgi apparatus) Closed in the default model.

56. MAR07317, EC 3.2.1.113
   (alpha-D-mannosyl)6-beta-D-mannosyl-diacetylchitobiosyl-L-asparagine (protein) (B2) + H2O → (alpha-D-mannosyl)5-beta-D-mannosyl-diacetylchitobiosyl-L-asparagine (protein) (B1) + mannose  (Golgi apparatus)
   Genes: MAN1A1 or MAN1C1 or MAN1B1 or MAN1A2 Closed in the default model.

57. MAR07321, EC 3.2.1.113
   (alpha-D-mannosyl)5-beta-D-mannosyl-diacetylchitobiosyl-L-asparagine (protein) (B1) + H2O → (alpha-D-mannosyl)4-beta-D-mannosyl-diacetylchitobiosyl-L-asparagine (protein) + mannose  (Golgi apparatus)
   Genes: MAN1A1 or MAN1C1 or MAN1B1 or MAN1A2

58. MAR07318, EC 3.2.1.113
   (alpha-D-mannosyl)6-beta-D-mannosyl-diacetylchitobiosyl-L-asparagine (protein) (B2) + H2O → (alpha-D-mannosyl)5-beta-D-mannosyl-diacetylchitobiosyl-L-asparagine (protein) (B2) + mannose  (Golgi apparatus)
   Genes: MAN1A1 or MAN1C1 or MAN1B1 or MAN1A2 Closed in the default model.

59. MAR07322, EC 3.2.1.113
   (alpha-D-mannosyl)5-beta-D-mannosyl-diacetylchitobiosyl-L-asparagine (protein) (B2) + H2O → (alpha-D-mannosyl)4-beta-D-mannosyl-diacetylchitobiosyl-L-asparagine (protein) + mannose  (Golgi apparatus)
   Genes: MAN1A1 or MAN1C1 or MAN1B1 or MAN1A2 Closed in the default model.

60. MAR07306
   glucosyl-(alpha-D-mannosyl)6-beta-D-mannosyl-diacetylchitobiosyl-L-asparagine (protein) + 2 H2O → (alpha-D-mannosyl)5-beta-D-mannosyl-diacetylchitobiosyl-L-asparagine (protein) (B1) + glucose + mannose  (Golgi apparatus)

61. MAR07308, EC 3.2.1.113
   (alpha-D-mannosyl)8-beta-D-mannosyl-diacetylchitobiosyl-L-asparagine (protein) + H2O → (alpha-D-mannosyl)7-beta-D-mannosyl-diacetylchitobiosyl-L-asparagine, isoform A (protein) + mannose  (Golgi apparatus)
   Genes: MAN1A1 or MAN1C1 or MAN1B1 or MAN1A2 Closed in the default model.

62. MAR07309, EC 3.2.1.113
   (alpha-D-mannosyl)8-beta-D-mannosyl-diacetylchitobiosyl-L-asparagine (protein) + H2O → (alpha-D-mannosyl)7-beta-D-mannosyl-diacetylchitobiosyl-L-asparagine, isoform C (protein) + mannose  (Golgi apparatus)
   Genes: MAN1A1 or MAN1C1 or MAN1B1 or MAN1A2 Closed in the default model.

63. MAR07314, EC 3.2.1.113
   (alpha-D-mannosyl)7-beta-D-mannosyl-diacetylchitobiosyl-L-asparagine, isoform C (protein) + H2O → (alpha-D-mannosyl)6-beta-D-mannosyl-diacetylchitobiosyl-L-asparagine (protein) (C) + mannose  (Golgi apparatus)
   Genes: MAN1A1 or MAN1C1 or MAN1B1 or MAN1A2 Closed in the default model.

64. MAR07311, EC 3.2.1.113
   (alpha-D-mannosyl)7-beta-D-mannosyl-diacetylchitobiosyl-L-asparagine, isoform B (protein) + H2O → (alpha-D-mannosyl)6-beta-D-mannosyl-diacetylchitobiosyl-L-asparagine (protein) (B1) + mannose  (Golgi apparatus)
   Genes: MAN1A1 or MAN1C1 or MAN1B1 or MAN1A2 Closed in the default model.

65. MAR07316, EC 3.2.1.113
   (alpha-D-mannosyl)6-beta-D-mannosyl-diacetylchitobiosyl-L-asparagine (protein) (B1) + H2O → (alpha-D-mannosyl)5-beta-D-mannosyl-diacetylchitobiosyl-L-asparagine (protein) (B1) + mannose  (Golgi apparatus)
   Genes: MAN1A1 or MAN1C1 or MAN1B1 or MAN1A2 Closed in the default model.

66. MAR07312, EC 3.2.1.113
   (alpha-D-mannosyl)7-beta-D-mannosyl-diacetylchitobiosyl-L-asparagine, isoform B (protein) + H2O → (alpha-D-mannosyl)6-beta-D-mannosyl-diacetylchitobiosyl-L-asparagine (protein) (B2) + mannose  (Golgi apparatus)
   Genes: MAN1A1 or MAN1C1 or MAN1B1 or MAN1A2 Closed in the default model.

67. MAR07580, EC 3.2.1.51
   H2O + PA6 → 6-deoxy-L-galactose + de-Fuc form of PA6  (extracellular)
   Genes: FUCA2 or FUCA1 Closed in the default model.

68. MAR07582, EC 3.2.1.51
   H2O + PA6 → 6-deoxy-L-galactose + de-Fuc form of PA6  (lysosome)
   Genes: FUCA2 or FUCA1 Closed in the default model.

69. MAR07574, EC 3.5.1.26
   de-Fuc form of PA6 + H2O → [protein]-L-asparagine + de-Fuc form of PA6 (wo peptide linkage)  (lysosome)
   Genes: AGA Closed in the default model.

70. MAR07575, EC 3.2.1.96
   de-Fuc form of PA6 (wo peptide linkage) + H2O → de-Fuc, GlcNAc removed PA6 (wo peptide linkage) + N-acetylglucosamine  (lysosome)
   Genes: ENGASE

71. MAR07576, EC 3.4.16.5, 3.2.1.18, 3.2.1.23
   de-Fuc, GlcNAc removed PA6 (wo peptide linkage) + 2 H2O → l2n2m2mn + 2 N-acetylneuraminate  (lysosome)
   Genes: CTSA or NEU2 or NEU3 or GLB1 or NEU4 or NEU1

72. MAR07577, EC 3.1.6.4, 3.2.1.18, 3.2.1.23, 3.4.16.5
   2 H2O + l2n2m2mn → 2 galactose + n2m2mn  (lysosome)
   Genes: CTSA and GALNS and GLB1 and NEU1

73. MAR07578, EC 3.2.1.52
   2 H2O + n2m2mn → (alpha-D-mannosyl)2-beta-D-mannosyl-N-acetylglucosamine + 2 N-acetylglucosamine  (lysosome)
   Genes: HEXB or HEXD or HEXA

74. MAR07428, EC 3.2.1.24
   (alpha-D-mannosyl)2-beta-D-mannosyl-N-acetylglucosamine + 2 H2O → beta-1,4-mannose-N-acetylglucosamine + 2 mannose  (lysosome)
   Genes: MAN2B2 or MAN2B1 or MAN2C1

75. MAR07429, EC 3.2.1.25
   beta-1,4-mannose-N-acetylglucosamine + H2O → mannose + N-acetylglucosamine  (lysosome)
   Genes: MANBA

76. MAR07585, EC 3.5.1.26
   H2O + n2m2nmasn → [protein]-L-asparagine + n2m2nm  (lysosome)
   Genes: AGA

77. MAR07586
   H2O + n2m2nm → n2m2nmn + N-acetylglucosamine  (lysosome)
   Genes: ENGASE

78. MAR07587, EC 3.2.1.52
   3 H2O + n2m2nmn → (alpha-D-mannosyl)2-beta-D-mannosyl-N-acetylglucosamine + 3 N-acetylglucosamine  (lysosome)
   Genes: HEXB or HEXD or HEXA

79. MAR01532, EC 2.5.1.10
   PPi + trans,trans,cis-geranyl-geranyl-pp ⇌ dimethylallyl-PP + farnesyl-PP  (cytosol)
   Genes: GGPS1 or FDPS
   Evidence: PMID 9741684, 9054372

80. Farnesyltranstransferase (Trans, Trans, Cis-Geranylgeranyl Diphosphate-Generating), EC 6.3.2.17
   farnesyl-PP + isopentenyl-pPP → PPi + trans,trans,cis-geranyl-geranyl-pp  (cytosol)

81. MAR07254, EC 2.5.1.87
   16 isopentenyl-pPP + trans,trans,cis-geranyl-geranyl-pp → dehydrodolichol-diphosphate + 16 PPi  (cytosol)
   Genes: DHDDS Closed in the default model.

82. MAR07258
   dehydrodolichol-diphosphate + H2O → dehydrodolichol-phosphate + H+ + Pi  (cytosol) Closed in the default model.

83. MAR07259
   dehydrodolichol-phosphate + H2O → dehydrodolichol + Pi  (cytosol) Closed in the default model.

84. MAR07260
   dehydrodolichol + H+ + NADPH → dolichol + NADP+  (cytosol) Closed in the default model.

Genes: GGPS1, FDPS, DHDDS, ALG10, DOLK, DPAGT1, ALG13, ALG14, ALG1, ALG2, ALG11, DPM1, DPM2, DPM3, ALG12, ALG3, ALG9, ALG5, ALG6, ALG8, ALG10B, RPN2, DAD1, STT3A, RPN1, DDOST, TUSC3, STT3B, MOGS, GANAB, MAN1A1, MAN1C1, MAN1B1, MAN1A2, MGAT1, MAN2A1, MAN2A2, MGAT2, MGAT3, MGAT4A, MGAT4B, MGAT4C, MGAT5, FUT8, B4GALT1, B4GALT2, B4GALT5, B4GALT3, ST6GAL1, ST6GAL2, MAN2B2, MAN2B1, MAN2C1, MANBA, AGA, ENGASE, CTSA, NEU2, NEU3, GLB1, NEU4, NEU1, GALNS, HEXB, HEXD, HEXA, FUCA2, FUCA1, DOLPP1

Subsystem: N-glycan metabolism